Phosphatidylcholine Biosynthesis PC(24:1(15Z)/22:6(4Z,7Z,10Z,13Z,16Z,19Z)) (SMP0131362, PW133030)

Organism: Mus musculus
Category: Metabolite Pathway / Metabolic
Propagated by homology from PW015924

Summary
Phosphatidylcholines (PC) are a class of phospholipids that incorporate a phosphocholine headgroup into a diacylglycerol backbone. They are the most abundant phospholipid in eukaryotic cell membranes and has both structural and signalling roles. In eukaryotes, there exist two phosphatidylcholine biosynthesis pathways: the Kennedy pathway and the methylation pathway. The Kennedy pathway begins with the direct phosphorylation of free choline into phosphocholine followed by conversion into CDP-choline and subsequently phosphatidylcholine. It is the major synthesis route in animals. The methylation pathway involves the 3 successive methylations of phosphatidylethanolamine to form phosphatidylcholine. The first reaction of the Kennedy pathway involves the cytosol-localized enzyme choline/ethanolamine kinase catalyzing the conversion of choline into phosphocholine. Second, choline-phosphate cytidylyltransferase, localized to the endoplasmic reticulum membrane, catalyzes the conversion of phosphocholine to CDP-choline. Last, choline/ethanolaminephosphotransferase catalyzes phosphatidylcholine biosynthesis from CDP-choline. It requires either magnesium or manganese ions as cofactors. A parallel Kennedy pathway forms phosphatidylethanolamine from ethanolamine - the only difference being a different enzyme, ethanolamine-phosphate cytidylyltransferase, catalyzing the second step. Phosphatidylethanolamine is also synthesized from phosphatidylserine in the mitochondrial membrane by phosphatidylserine decarboxylase. Phosphatidylethanolamine funnels into the methylation pathway in which phosphatidylethanolamine N-methyltransferase (PEMT) then catalyzes three sequential N-methylation steps to convert phosphatidylethanolamine to phosphatidylcholine. PEMT uses S-adenosyl-L-methionine as a methyl donor.

Reactions among these elements
1. Ethanolamine + Adenosine triphosphate => O-Phosphoethanolamine + Adenosine diphosphate + Hydrogen Ion; enzyme: Choline/ethanolamine kinase (Chka)
2. Cytidine triphosphate + O-Phosphoethanolamine => Pyrophosphate + CDP-ethanolamine; enzyme: Ethanolamine-phosphate cytidylyltransferase (Pcyt2)
3. CDP-ethanolamine + DG(24:1(15Z)/22:6(4Z,7Z,10Z,13Z,16Z,19Z)/0:0) => Cytidine monophosphate + PE(24:1(15Z)/22:6(4Z,7Z,10Z,13Z,16Z,19Z)); enzyme: Choline/ethanolaminephosphotransferase
4. S-Adenosylmethionine + PE(24:1(15Z)/22:6(4Z,7Z,10Z,13Z,16Z,19Z)) => S-Adenosylhomocysteine + PE-NMe(24:1(15Z)/22:6(4Z,7Z,10Z,13Z,16Z,19Z)); enzyme: Phosphatidylethanolamine N-methyltransferase
5. PE-NMe(24:1(15Z)/22:6(4Z,7Z,10Z,13Z,16Z,19Z)) + S-Adenosylmethionine => PE-NMe2(24:1(15Z)/22:6(4Z,7Z,10Z,13Z,16Z,19Z)) + S-Adenosylhomocysteine; enzyme: Phosphatidylethanolamine N-methyltransferase
6. S-Adenosylmethionine + PE-NMe2(24:1(15Z)/22:6(4Z,7Z,10Z,13Z,16Z,19Z)) => S-Adenosylhomocysteine + PC(24:1(15Z)/22:6(4Z,7Z,10Z,13Z,16Z,19Z)); enzyme: Phosphatidylethanolamine N-methyltransferase
7. Choline + Adenosine triphosphate => Phosphorylcholine + Adenosine diphosphate; enzyme: Choline/ethanolamine kinase (Chka)
8. Phosphorylcholine + Cytidine triphosphate + Hydrogen Ion => CDP-Choline + Pyrophosphate; enzyme: Choline-phosphate cytidylyltransferase (Pcyt1a)
9. CDP-Choline + DG(24:1(15Z)/22:6(4Z,7Z,10Z,13Z,16Z,19Z)/0:0) => Cytidine monophosphate + Hydrogen Ion + PC(24:1(15Z)/22:6(4Z,7Z,10Z,13Z,16Z,19Z)); enzyme: Choline/ethanolaminephosphotransferase
10. PS(24:1(15Z)/22:6(4Z,7Z,10Z,13Z,16Z,19Z)) => PE(24:1(15Z)/22:6(4Z,7Z,10Z,13Z,16Z,19Z)) + Carbon dioxide; enzyme: Phosphatidylserine decarboxylase

Proteins
Ethanolamine-phosphate cytidylyltransferase (Pcyt2, Q922E4); Phosphatidylethanolamine N-methyltransferase (Pemt, Q61907); Phosphatidylethanolamine N-methyltransferase (Pemt, Q8R0I1); Choline-phosphate cytidylyltransferase; Choline/ethanolamine kinase; Choline/EthanolaminePhosphoTransferase

Genes in the diagram
Chka, Cept1

Metabolites
Adenosine diphosphate; Adenosine triphosphate; Carbon dioxide; CDP-Choline; CDP-ethanolamine; Choline; Cytidine monophosphate; Cytidine triphosphate; DG(24:1(15Z)/22:6(4Z,7Z,10Z,13Z,16Z,19Z)/0:0); Ethanolamine; Hydrogen Ion; O-Phosphoethanolamine; PC(24:1(15Z)/22:6(4Z,7Z,10Z,13Z,16Z,19Z)); PE(24:1(15Z)/22:6(4Z,7Z,10Z,13Z,16Z,19Z)); PE-NMe(24:1(15Z)/22:6(4Z,7Z,10Z,13Z,16Z,19Z)); PE-NMe2(24:1(15Z)/22:6(4Z,7Z,10Z,13Z,16Z,19Z)); Phosphorylcholine; PS(24:1(15Z)/22:6(4Z,7Z,10Z,13Z,16Z,19Z)); Pyrophosphate; S-Adenosylhomocysteine; S-Adenosylmethionine

References
PMID 8307580, PMID 7918629, PMID 9148929, PMID 15489334, PMID 21183079, PMID 9714798, PMID 10706593, PMID 19468303